A KEGG organism pathway
Organism: Mycolicibacterium litorale (Prokaryotes > Bacteria > Actinomycetota > Mycolicibacterium)
The steps and any description are KEGG's general ones. This genome's genes are matched to them by orthology.
Only part of this genome's gene assignments is listed here. (part 1 of 2)

## Reaction sequence 1 (genes listed for only part of it)
1. Geranylgeranyl diphosphate <=> Prephytoene diphosphate. 2 Geranylgeranyl diphosphate <=> Diphosphate + Prephytoene diphosphate (R02065, EC 2.5.1.32). Catalysed by 15-cis-phytoene synthase: B1R94_10440.
2. Prephytoene diphosphate <=> 15-cis-Phytoene. Prephytoene diphosphate <=> Diphosphate + 15-cis-Phytoene (R04218, EC 2.5.1.32). Catalysed by 15-cis-phytoene synthase: B1R94_10440.
3. 15-cis-Phytoene <=> 15,9'-dicis-Phytofluene. Reaction R09653.
4. 15,9'-dicis-Phytofluene <=> 9,15,9'-tricis-zeta-Carotene. Reaction R09654.
5. 9,15,9'-tricis-zeta-Carotene <=> 9,9'-dicis-zeta-Carotene. Reaction R09655.
6. 9,9'-dicis-zeta-Carotene <=> 7,9,9'-tricis-Neurosporene. Reaction R09656.
7. 7,9,9'-tricis-Neurosporene <=> 7,9,7',9'-tetracis-Lycopene. Reaction R09658.
8. 7,9,7',9'-tetracis-Lycopene <=> Lycopene. Reaction R07512.
9. From the product of step 2: 15-cis-Phytoene <=> all-trans-Phytofluene. 15-cis-Phytoene + Acceptor <=> all-trans-Phytofluene + Reduced acceptor (R09692, EC 1.3.99.28, 1.3.99.29, 1.3.99.31). Catalysed by phytoene desaturase: B1R94_10435.
10. all-trans-Phytofluene <=> all-trans-zeta-Carotene. all-trans-Phytofluene + Acceptor <=> all-trans-zeta-Carotene + Reduced acceptor (R04787, EC 1.3.99.28, 1.3.99.29, 1.3.99.31). Catalysed by phytoene desaturase: B1R94_10435.
11. all-trans-zeta-Carotene <=> all-trans-Neurosporene. all-trans-zeta-Carotene + Reduced acceptor + Oxygen <=> all-trans-Neurosporene + 2 H2O + Acceptor (R04798, EC 1.3.99.26, 1.3.99.28, 1.3.99.31). Catalysed by phytoene desaturase: B1R94_10435.
12. all-trans-Neurosporene <=> Lycopene. all-trans-Neurosporene + Reduced acceptor + Oxygen <=> Lycopene + Acceptor + 2 H2O (R04800, EC 1.3.99.26, 1.3.99.31). Catalysed by phytoene desaturase: B1R94_10435.

## Reaction sequence 2
1. Ammonia <=> L-Glutamine. ATP + L-Glutamate + Ammonia <=> ADP + Orthophosphate + L-Glutamine (R00253, EC 6.3.1.2). Catalysed by glutamine synthetase: B1R94_01825, B1R94_09395, B1R94_10320, B1R94_10860, B1R94_10900, B1R94_13540, B1R94_18040, B1R94_19305, B1R94_26600.
2. L-Glutamine <=> Carbamoyl phosphate. 2 ATP + L-Glutamine + HCO3- + H2O <=> 2 ADP + Orthophosphate + L-Glutamate + Carbamoyl phosphate (R00575, EC 6.3.5.5). Catalysed by carbamoyl-phosphate synthase large subunit: carB (B1R94_16215); carbamoyl-phosphate synthase small subunit: B1R94_16220.
3. Carbamoyl phosphate <=> L-Citrulline. Carbamoyl phosphate + L-Ornithine <=> Orthophosphate + L-Citrulline (R01398, EC 2.1.3.3). Catalysed by ornithine carbamoyltransferase: B1R94_14715.
4. L-Citrulline <=> N-(L-Arginino)succinate. ATP + L-Citrulline + L-Aspartate <=> AMP + Diphosphate + N-(L-Arginino)succinate (R01954, EC 6.3.4.5). Catalysed by argininosuccinate synthase: B1R94_14705.
5. N-(L-Arginino)succinate <=> L-Arginine. N-(L-Arginino)succinate <=> Fumarate + L-Arginine (R01086, EC 4.3.2.1). Catalysed by argininosuccinate lyase: B1R94_14700.
6. L-Arginine <=> CO2 + Ammonia. L-Arginine + 2 H2O <=> L-Ornithine + CO2 + 2 Ammonia (R13308, EC 3.5.3.27). Catalysed by arginine dihydrolase: B1R94_05195.

## Reaction sequence 3 (genes listed for only part of it)
1. D-Glucose 1-phosphate <=> ADP-glucose. ATP + D-Glucose 1-phosphate <=> Diphosphate + ADP-glucose (R00948, EC 2.7.7.27). Catalysed by glucose-1-phosphate adenylyltransferase: B1R94_06965.
2. ADP-glucose <=> Amylose. Reaction R02421.
3. Amylose <=> Starch (R02110, EC 2.4.1.18). Catalysed by 1,4-alpha-glucan branching enzyme: B1R94_19080.
4. Starch <=> Maltodextrin. Reaction R11261.
5. Maltodextrin <=> 1-alpha-D-[(1->4)-alpha-D-Glucosyl](n-1)-alpha-D-glucopyranoside (R01824, EC 5.4.99.15). Catalysed by (1->4)-alpha-D-glucan 1-alpha-D-glucosylmutase: B1R94_15505.
6. 1-alpha-D-[(1->4)-alpha-D-Glucosyl](n-1)-alpha-D-glucopyranoside <=> alpha,alpha-Trehalose. 1-alpha-D-[(1->4)-alpha-D-Glucosyl](n-1)-alpha-D-glucopyranoside + H2O <=> alpha,alpha-Trehalose + Maltodextrin (R11256, EC 3.2.1.141). Catalysed by maltooligosyltrehalose trehalohydrolase: B1R94_15510.

## Reaction sequence 4 (genes listed for only part of it)
1. Acetyl-CoA + Oxaloacetate <=> Citrate. Citrate + CoA <=> Acetyl-CoA + H2O + Oxaloacetate (R00351, EC 2.3.3.1). Catalysed by citrate synthase: B1R94_23875, B1R94_23900.
2. Citrate <=> cis-Aconitate. Reaction R01325.
3. cis-Aconitate <=> Isocitrate. Reaction R01900.
4. Isocitrate <=> Glyoxylate. Isocitrate <=> Succinate + Glyoxylate (R00479, EC 4.1.3.1). Catalysed by isocitrate/methylisocitrate lyase: B1R94_03795, B1R94_14180.
5. Acetyl-CoA + Glyoxylate <=> (S)-Malate. (S)-Malate + CoA <=> Acetyl-CoA + H2O + Glyoxylate (R00472, EC 2.3.3.9). Catalysed by malate synthase: B1R94_13855.
6. (S)-Malate <=> Oxaloacetate. Reaction R00342.

## Further reactions
  OPC8-CoA <=> trans-2-Enoyl-OPC8-CoA. OPC8-CoA + FAD <=> trans-2-Enoyl-OPC8-CoA + FADH2 (R07888, EC 1.3.3.6). Catalysed by acyl-CoA oxidase: B1R94_10125.
  3-Oxo-OPC8-CoA <=> OPC6-CoA. OPC6-CoA + Acetyl-CoA <=> CoA + 3-Oxo-OPC8-CoA (R07891, EC 2.3.1.16). Catalysed by acetyl-CoA acyltransferase: B1R94_03210, B1R94_06040, B1R94_06550, B1R94_08275, B1R94_16495.
  OPC6-CoA <=> trans-2-Enoyl-OPC6-CoA. OPC6-CoA + FAD <=> trans-2-Enoyl-OPC6-CoA + FADH2 (R07892, EC 1.3.3.6). Catalysed by acyl-CoA oxidase: B1R94_10125.
  3-Oxo-OPC6-CoA <=> OPC4-CoA. OPC4-CoA + Acetyl-CoA <=> CoA + 3-Oxo-OPC6-CoA (R07895, EC 2.3.1.16). Catalysed by acetyl-CoA acyltransferase: B1R94_03210, B1R94_06040, B1R94_06550, B1R94_08275, B1R94_16495.
  OPC4-CoA <=> trans-2-Enoyl-OPC4-CoA. OPC4-CoA + FAD <=> trans-2-Enoyl-OPC4-CoA + FADH2 (R07896, EC 1.3.3.6). Catalysed by acyl-CoA oxidase: B1R94_10125.
  3-Oxo-OPC4-CoA <=> (+)-7-Isojasmonic acid CoA. (+)-7-Isojasmonic acid CoA + Acetyl-CoA <=> CoA + 3-Oxo-OPC4-CoA (R07899, EC 2.3.1.16). Catalysed by acetyl-CoA acyltransferase: B1R94_03210, B1R94_06040, B1R94_06550, B1R94_08275, B1R94_16495.
  Acetyl-CoA <=> Acetoacetyl-CoA. 2 Acetyl-CoA <=> CoA + Acetoacetyl-CoA (R00238, EC 2.3.1.16, 2.3.1.9). Catalysed by acetyl-CoA C-acetyltransferase: B1R94_06210, B1R94_08065, B1R94_23210, B1R94_23605, B1R94_24070, B1R94_24175, B1R94_24830, B1R94_25190, B1R94_25325; acetyl-CoA acyltransferase: B1R94_03210, B1R94_06040, B1R94_06550, B1R94_08275, B1R94_16495.
  1,4-Dihydroxy-2-naphthoyl-CoA <=> 1,4-Dihydroxy-2-naphthoate. 1,4-Dihydroxy-2-naphthoyl-CoA + H2O <=> 1,4-Dihydroxy-2-naphthoate + CoA (R07262, EC 3.1.2.28). Catalysed by 1,4-dihydroxy-2-naphthoyl-CoA hydrolase: B1R94_13810.
  Pyruvate <=> (S)-2-Acetolactate. (S)-2-Acetolactate + CO2 <=> 2 Pyruvate (R00226, EC 2.2.1.6). Catalysed by acetolactate synthase I/II/III large subunit: B1R94_18765, B1R94_20715, B1R94_24770; acetolactate synthase I/III small subunit: B1R94_18760.
  2-Oxobutanoate <=> (S)-2-Aceto-2-hydroxybutanoate. Pyruvate + 2-Oxobutanoate <=> (S)-2-Aceto-2-hydroxybutanoate + CO2 (R08648, EC 2.2.1.6). Catalysed by acetolactate synthase I/II/III large subunit: B1R94_18765, B1R94_20715, B1R94_24770; acetolactate synthase I/III small subunit: B1R94_18760.
  L-Histidinol phosphate <=> L-Histidinol. L-Histidinol phosphate + H2O <=> L-Histidinol + Orthophosphate (R03013, EC 3.1.3.15). Catalysed by histidinol-phosphatase (PHP family): B1R94_14225.
  (S)-4-Amino-5-oxopentanoate <=> 5-Aminolevulinate. 5-Aminolevulinate <=> (S)-4-Amino-5-oxopentanoate (R02272, EC 5.4.3.8). Catalysed by glutamate-1-semialdehyde 2,1-aminomutase: B1R94_04165, B1R94_05235, B1R94_12745.
  D-Ribulose 1,5-bisphosphate <=> 2-Phosphoglycolate + 3-Phospho-D-glycerate. D-Ribulose 1,5-bisphosphate + Oxygen <=> 3-Phospho-D-glycerate + 2-Phosphoglycolate (R03140, EC 4.1.1.39). Catalysed by ribulose-bisphosphate carboxylase large chain: rbcL (B1R94_18940); ribulose-bisphosphate carboxylase small chain: B1R94_18935.
  2-Phosphoglycolate <=> Glycolate. 2-Phosphoglycolate + H2O <=> Glycolate + Orthophosphate (R01334, EC 3.1.3.18). Catalysed by phosphoglycolate phosphatase: B1R94_10745, B1R94_14245.
  Glycolate + Oxygen <=> Glyoxylate + Hydrogen peroxide (R00475, EC 1.1.3.15). Catalysed by glycolate dehydrogenase FAD-linked subunit: B1R94_07305, B1R94_08520, B1R94_23770.
  Hydrogen peroxide <=> Oxygen. 2 Hydrogen peroxide <=> Oxygen + 2 H2O (R00009, EC 1.11.1.6). Catalysed by catalase: B1R94_16595, B1R94_26555.
  Glycine <=> L-Serine. 5,10-Methylenetetrahydrofolate + Glycine + H2O <=> Tetrahydrofolate + L-Serine (R00945, EC 2.1.2.1). Catalysed by glycine hydroxymethyltransferase: B1R94_06315.
  Glycine <=> Ammonia. Glycine + Tetrahydrofolate + NAD+ <=> 5,10-Methylenetetrahydrofolate + Ammonia + CO2 + NADH + H+ (R01221, EC 1.4.1.27). Catalysed by glycine cleavage system P protein (glycine dehydrogenase): B1R94_13870; dihydrolipoyl dehydrogenase: B1R94_03765, B1R94_28905; glycine cleavage system T protein (aminomethyltransferase): B1R94_10960; glycine cleavage system H protein: B1R94_13895.
  GTP <=> 2,5-Diamino-6-(5-phospho-D-ribosylamino)pyrimidin-4(3H)-one. GTP + 4 H2O <=> Formate + 2,5-Diamino-6-(5-phospho-D-ribosylamino)pyrimidin-4(3H)-one + 2 Orthophosphate (R00425, EC 3.5.4.25). Catalysed by 3,4-dihydroxy 2-butanone 4-phosphate synthase / GTP cyclohydrolase II: B1R94_28760.
  D-Ribulose 5-phosphate <=> L-3,4-Dihydroxybutan-2-one 4-phosphate. D-Ribulose 5-phosphate <=> L-3,4-Dihydroxybutan-2-one 4-phosphate + Formate (R07281, EC 4.1.99.12). Catalysed by 3,4-dihydroxy 2-butanone 4-phosphate synthase / GTP cyclohydrolase II: B1R94_28760.
  Riboflavin <=> FMN. ATP + Riboflavin <=> ADP + FMN (R00549, EC 2.7.1.26). Catalysed by riboflavin kinase / FMN adenylyltransferase: B1R94_17735.
  FMN <=> FAD. ATP + FMN <=> Diphosphate + FAD (R00161, EC 2.7.7.2). Catalysed by riboflavin kinase / FMN adenylyltransferase: B1R94_17735.
  Demethylmenaquinol <=> Menaquinol. Demethylmenaquinol + S-Adenosyl-L-methionine <=> Menaquinol + S-Adenosyl-L-homocysteine (R09736, EC 2.1.1.163). Catalysed by demethylmenaquinone methyltransferase / 2-methoxy-6-polyprenyl-1,4-benzoquinol methylase: B1R94_04480.
  2-Methoxy-6-all-trans-polyprenyl-1,4-benzoquinol <=> 5-Methoxy-2-methyl-3-(all-trans-polyprenyl)benzene-1,4-diol. S-Adenosyl-L-methionine + 2-Methoxy-6-all-trans-polyprenyl-1,4-benzoquinol <=> S-Adenosyl-L-homocysteine + 5-Methoxy-2-methyl-3-(all-trans-polyprenyl)benzene-1,4-diol (R09737, EC 2.1.1.201). Catalysed by demethylmenaquinone methyltransferase / 2-methoxy-6-polyprenyl-1,4-benzoquinol methylase: B1R94_04480.
  2-C-Methyl-D-erythritol 4-phosphate <=> 4-(Cytidine 5'-diphospho)-2-C-methyl-D-erythritol. 2-C-Methyl-D-erythritol 4-phosphate + CTP <=> 4-(Cytidine 5'-diphospho)-2-C-methyl-D-erythritol + Diphosphate (R05633, EC 2.7.7.60). Catalysed by 2-C-methyl-D-erythritol 4-phosphate cytidylyltransferase: B1R94_25545.
  2-Phospho-4-(cytidine 5'-diphospho)-2-C-methyl-D-erythritol <=> 2-C-Methyl-D-erythritol 2,4-cyclodiphosphate. 2-Phospho-4-(cytidine 5'-diphospho)-2-C-methyl-D-erythritol <=> 2-C-Methyl-D-erythritol 2,4-cyclodiphosphate + CMP (R05637, EC 4.6.1.12). Catalysed by 2-C-methyl-D-erythritol 2,4-cyclodiphosphate synthase: B1R94_25540.
  Indoleglycerol phosphate <=> Indole. Indoleglycerol phosphate <=> Indole + D-Glyceraldehyde 3-phosphate (R02340, EC 4.2.1.20). Catalysed by tryptophan synthase alpha chain: B1R94_15325.
  (2S,4S)-4-Hydroxy-2,3,4,5-tetrahydrodipicolinate <=> 2,3,4,5-Tetrahydrodipicolinate. 2,3,4,5-Tetrahydrodipicolinate + NAD+ + H2O <=> (2S,4S)-4-Hydroxy-2,3,4,5-tetrahydrodipicolinate + NADH + H+ (R04198, EC 1.17.1.8). Catalysed by 4-hydroxy-tetrahydrodipicolinate reductase: B1R94_14195.
  (2S,4S)-4-Hydroxy-2,3,4,5-tetrahydrodipicolinate <=> 2,3,4,5-Tetrahydrodipicolinate. 2,3,4,5-Tetrahydrodipicolinate + NADP+ + H2O <=> (2S,4S)-4-Hydroxy-2,3,4,5-tetrahydrodipicolinate + NADPH + H+ (R04199, EC 1.17.1.8). Catalysed by 4-hydroxy-tetrahydrodipicolinate reductase: B1R94_14195.
  meso-2,6-Diaminoheptanedioate <=> L-Lysine. meso-2,6-Diaminoheptanedioate <=> L-Lysine + CO2 (R00451, EC 4.1.1.20). Catalysed by diaminopimelate decarboxylase: B1R94_16050, B1R94_17025, B1R94_22610.
  Phosphoenolpyruvate + D-Erythrose 4-phosphate <=> 2-Dehydro-3-deoxy-D-arabino-heptonate 7-phosphate. Phosphoenolpyruvate + D-Erythrose 4-phosphate + H2O <=> 2-Dehydro-3-deoxy-D-arabino-heptonate 7-phosphate + Orthophosphate (R01826, EC 2.5.1.54). Catalysed by 3-deoxy-7-phosphoheptulonate synthase: B1R94_11145.
  L-4-Hydroxyphenylglycine + L-Arginine + L-Serine <=> Nocardicin G. 5 ATP + 3 L-4-Hydroxyphenylglycine + L-Arginine + L-Serine + H2O <=> 5 AMP + 5 Diphosphate + Nocardicin G + L-4-Hydroxyphenylglycyl-L-arginine (R10880). Catalysed by MbtH protein: B1R94_01765.
  Indoleglycerol phosphate <=> L-Tryptophan. L-Serine + Indoleglycerol phosphate <=> L-Tryptophan + D-Glyceraldehyde 3-phosphate + H2O (R02722, EC 4.2.1.20). Catalysed by tryptophan synthase alpha chain: B1R94_15325.
  L-Aspartate <=> beta-Alanine. L-Aspartate <=> beta-Alanine + CO2 (R00489, EC 4.1.1.11, 4.1.1.15). Catalysed by aspartate 1-decarboxylase: B1R94_01740; glutamate decarboxylase: B1R94_22285.
  (R)-Pantoate + beta-Alanine <=> Pantothenate. ATP + (R)-Pantoate + beta-Alanine <=> AMP + Diphosphate + Pantothenate (R02473, EC 6.3.2.1). Catalysed by pantoate--beta-alanine ligase: B1R94_25705.
  O-Phospho-L-homoserine <=> L-Threonine. O-Phospho-L-homoserine + H2O <=> L-Threonine + Orthophosphate (R01466, EC 4.2.3.1). Catalysed by threonine synthase: B1R94_13475.
  Prephenate <=> Phenylpyruvate. Prephenate <=> Phenylpyruvate + H2O + CO2 (R01373, EC 4.2.1.51). Catalysed by prephenate dehydratase: B1R94_27420.
  3-Methyl-2-oxobutanoic acid + Acetyl-CoA <=> alpha-Isopropylmalate. alpha-Isopropylmalate + CoA <=> Acetyl-CoA + 3-Methyl-2-oxobutanoic acid + H2O (R01213, EC 2.3.3.13). Catalysed by 2-isopropylmalate synthase: B1R94_26635.
  L-Arogenate <=> L-Phenylalanine. L-Arogenate <=> L-Phenylalanine + H2O + CO2 (R00691, EC 4.2.1.51). Catalysed by prephenate dehydratase: B1R94_27420.
  O-Acetyl-L-serine + Hydrogen sulfide <=> L-Cysteine. O-Acetyl-L-serine + Hydrogen sulfide <=> L-Cysteine + Acetate (R00897, EC 2.5.1.47). Catalysed by cysteine synthase: B1R94_27085.
  L-Glutamate + L-Cysteine => gamma-L-Glutamyl-L-cysteine. ATP + L-Glutamate + L-Cysteine <=> ADP + Orthophosphate + gamma-L-Glutamyl-L-cysteine (R00894, EC 6.3.2.2). Catalysed by glutamate---cysteine ligase: B1R94_26520.
  Acyl-carrier protein + Malonyl-CoA <=> Malonyl-[acyl-carrier protein]. Malonyl-CoA + Acyl-carrier protein <=> CoA + Malonyl-[acyl-carrier protein] (R01626, EC 2.3.1.39). Catalysed by [acyl-carrier-protein] S-malonyltransferase: B1R94_05035.
  Ultra-long-chain mono-unsaturated (3R)-3-hydroxyacyl-[acyl-carrier protein] <=> Ultra-long-chain mono-unsaturated trans-2-enoyl-[acyl-carrier protein]. Ultra-long-chain mono-unsaturated (3R)-3-hydroxyacyl-[acyl-carrier protein] <=> Ultra-long-chain mono-unsaturated trans-2-enoyl-[acyl-carrier protein] + H2O (R13268, EC 4.2.1.-). Catalysed by meromycolic acid (3R)-3-hydroxyacyl-[acyl-carrier protein] dehydratase HadB: B1R94_04865.
  Ultra-long-chain di-unsaturated (3R)-3-hydroxyacyl-[acyl-carrier protein] <=> Ultra-long-chain di-unsaturated trans-2-enoyl-[acyl-carrier protein]. Ultra-long-chain di-unsaturated (3R)-3-hydroxyacyl-[acyl-carrier protein] <=> Ultra-long-chain di-unsaturated trans-2-enoyl-[acyl-carrier protein] + H2O (R13272, EC 4.2.1.-). Catalysed by meromycolic acid (3R)-3-hydroxyacyl-[acyl-carrier protein] dehydratase HadB: B1R94_04865.
  Acetyl-CoA <=> Malonyl-CoA. ATP + Acetyl-CoA + HCO3- <=> ADP + Orthophosphate + Malonyl-CoA (R00742, EC 6.4.1.2). Catalysed by acetyl-CoA carboxylase biotin carboxyl carrier protein: B1R94_21105; acetyl-CoA/propionyl-CoA/long-chain acyl-CoA carboxylase, biotin carboxylase, biotin carboxyl carrier protein: B1R94_21415; acetyl-CoA/propionyl-CoA carboxylase carboxyl transferase subunit: B1R94_10580.
  Acetaldehyde <=> Acetate. Acetaldehyde + NAD+ + H2O <=> Acetate + NADH + H+ (R00710, EC 1.2.1.3). Catalysed by aldehyde dehydrogenase (NAD+): B1R94_00980, B1R94_01500, B1R94_13695, B1R94_14160, B1R94_20150, B1R94_24580.
  Acetate <=> Acetyl-CoA. ATP + Acetate + CoA <=> AMP + Diphosphate + Acetyl-CoA (R00235, EC 6.2.1.1). Catalysed by acetyl-CoA synthetase: B1R94_02935, B1R94_26225.
  Propanoyl-CoA + Acetyl-CoA <=> 2-Methylacetoacetyl-CoA. Propanoyl-CoA + Acetyl-CoA <=> CoA + 2-Methylacetoacetyl-CoA (R00927, EC 2.3.1.16). Catalysed by acetyl-CoA acyltransferase: B1R94_03210, B1R94_06040, B1R94_06550, B1R94_08275, B1R94_16495.
  Acetaldehyde <=> Acetate. Acetaldehyde + NADP+ + H2O <=> Acetate + NADPH + H+ (R00711, EC 1.2.1.-). Catalysed by aldehyde dehydrogenase: B1R94_22430.
  Malonyl-CoA <=> Dodecanoyl-[acyl-carrier protein]. Malonyl-CoA + Acetyl-CoA <=> Dodecanoyl-[acyl-carrier protein] (R11671). Catalysed by 3-oxoacyl-[acyl-carrier protein] reductase: B1R94_00490, B1R94_01600, B1R94_11975, B1R94_23285, B1R94_23790, B1R94_23840, B1R94_24180, B1R94_25335, B1R94_26440; [acyl-carrier-protein] S-malonyltransferase: B1R94_05035.
  Pyruvate <=> Phosphoenolpyruvate. ATP + Pyruvate + H2O <=> AMP + Phosphoenolpyruvate + Orthophosphate (R00199, EC 2.7.9.2). Catalysed by pyruvate, water dikinase: B1R94_08420, B1R94_25060, B1R94_25065.
  Pyruvate <=> Phosphoenolpyruvate. ATP + Pyruvate <=> ADP + Phosphoenolpyruvate (R00200, EC 2.7.1.40). Catalysed by pyruvate kinase: B1R94_11300, B1R94_15285.
  Pyruvate <=> Acetyl-CoA. Pyruvate + CoA + NAD+ <=> Acetyl-CoA + CO2 + NADH + H+ (R00209, EC 1.2.1.104). Catalysed by pyruvate dehydrogenase E1 component subunit alpha: B1R94_02930; pyruvate dehydrogenase E1 component subunit beta: B1R94_02925; pyruvate dehydrogenase E1 component: B1R94_08850, B1R94_10610; dihydrolipoyl dehydrogenase: B1R94_03765, B1R94_28905; pyruvate dehydrogenase E2 component (dihydrolipoyllysine-residue acetyltransferase): B1R94_02920, B1R94_10940.
  Pyruvate <=> Acetyl-CoA. 2 Reduced ferredoxin + Acetyl-CoA + CO2 + 2 H+ <=> 2 Oxidized ferredoxin + Pyruvate + CoA (R01196, EC 1.2.7.11). Catalysed by 2-oxoglutarate/2-oxoacid ferredoxin oxidoreductase subunit alpha: B1R94_09505; 2-oxoglutarate/2-oxoacid ferredoxin oxidoreductase subunit beta: B1R94_09510.
  Oxaloacetate <=> Phosphoenolpyruvate. GTP + Oxaloacetate <=> GDP + Phosphoenolpyruvate + CO2 (R00431, EC 4.1.1.32). Catalysed by phosphoenolpyruvate carboxykinase (GTP): B1R94_01375.
  Oxaloacetate <=> Phosphoenolpyruvate. ITP + Oxaloacetate <=> IDP + Phosphoenolpyruvate + CO2 (R00726, EC 4.1.1.32). Catalysed by phosphoenolpyruvate carboxykinase (GTP): B1R94_01375.
  Dopamine <=> 3,4-Dihydroxyphenylacetaldehyde. Dopamine + H2O + Oxygen <=> 3,4-Dihydroxyphenylacetaldehyde + Ammonia + Hydrogen peroxide (R04300, EC 1.4.3.21, 1.4.3.4). Catalysed by monoamine oxidase: B1R94_20625, B1R94_26795; primary-amine oxidase: tynA (B1R94_18195).
  2,3-Dihydroxybenzoate <=> Enterochelin. 6 ATP + 3 2,3-Dihydroxybenzoate + 3 L-Serine <=> Enterochelin + 6 AMP + 6 Diphosphate (R07644, EC 6.3.2.14). Catalysed by enterobactin synthetase component D / holo-[acyl-carrier protein] synthase: B1R94_17785.
  Diacetyl <=> (S)-Acetoin. Diacetyl + NADH + H+ <=> (S)-Acetoin + NAD+ (R09078, EC 1.1.1.304). Catalysed by meso-butanediol dehydrogenase / (S,S)-butanediol dehydrogenase / diacetyl reductase: B1R94_03740; meso-butanediol dehydrogenase / (S,S)-butanediol dehydrogenase / diacetyl reductase: B1R94_10400, B1R94_22910.
  L-Valine <=> 3-Methyl-2-oxobutanoic acid. L-Valine + Pyruvate <=> 3-Methyl-2-oxobutanoic acid + L-Alanine (R01215, EC 2.6.1.66). Catalysed by alanine-synthesizing transaminase: B1R94_02750, B1R94_20670.

This pathway is Biosynthesis of secondary metabolites - Mycolicibacterium litorale.
KEGG pathway mll01110
Class: Pathway map
